# Cardiolipin Biosynthesis CL(a-13:0/i-20:0/i-14:0/i-15:0) (SMP0047987, PW048893)

Organism: Homo sapiens
Category: Disease

## Summary
Cardiolipin (CL) is an important component of the inner mitochondrial membrane where it constitutes about 20% of the total lipid composition. It is essential for the optimal function of numerous enzymes that are involved in mitochondrial energy metabolism. (Wikipedia) Cardiolipin biosynthesis occurs mainly in the mitochondria, but there also exists an alternative synthesis route for CDP-diacylglycerol that takes place in the endoplasmic reticulum. This second route may supplement this pathway. All membrane-localized enzymes are coloured dark green in the image. First, dihydroxyacetone phosphate (or glycerone phosphate) from glycolysis is used by the cytosolic enzyme glycerol-3-phosphate dehydrogenase [NAD(+)] to synthesize sn-glycerol 3-phosphate. Second, the mitochondrial outer membrane enzyme glycerol-3-phosphate acyltransferase esterifies an acyl-group to the sn-1 position of sn-glycerol 3-phosphate to form 1-acyl-sn-glycerol 3-phosphate (lysophosphatidic acid or LPA). Third, the enzyme 1-acyl-sn-glycerol-3-phosphate acyltransferase converts LPA into phosphatidic acid (PA or 1,2-diacyl-sn-glycerol 3-phosphate) by esterifying an acyl-group to the sn-2 position of the glycerol backbone. PA is then transferred to the inner mitochondrial membrane to continue cardiolipin synthesis. Fourth, magnesium-dependent phosphatidate cytidylyltransferase catalyzes the conversion of PA into CDP-diacylglycerol. Fifth, CDP-diacylglycerol--glycerol-3-phosphate 3-phosphatidyltransferase synthesizes phosphatidylglycerophosphate (PGP). Sixth, phosphatidylglycerophosphatase and protein-tyrosine phosphatase dephosphorylates PGP to form phosphatidylglycerol (PG). Last, cardiolipin synthase catalyzes the synthesis of cardiolipin by transferring a phosphatidyl group from a second CDP-diacylglycerol to PG. It requires a divalent metal cation cofactor. Newly synthesized cardiolipins undergo remodeling, a process carried out by the enzyme tafazzin. A mutated tafazzin gene disrupts this post-synthetic remodeling and causes Barth syndrome (BTHS), an X-linked human disease (PMID: 16973164). BTHS patients seem to lack acyl specificity and consequently, many potential cardiolipin species can exist (PMID: 16226238).

## Proteins
Phosphatidate cytidylyltransferase 2 (CDS2, O95674); Cardiolipin synthase (CRLS1, Q9UJA2); CDP-diacylglycerol--glycerol-3-phosphate 3-phosphatidyltransferase, mitochondrial (PGS1, Q32NB8); Glycerol-3-phosphate acyltransferase 1, mitochondrial (GPAM, Q9HCL2); Glycerol-3-phosphate dehydrogenase [NAD(+)], cytoplasmic (GPD1, P21695); Phosphatidylglycerophosphatase and protein-tyrosine phosphatase 1 (PTPMT1, Q8WUK0); 1-acyl-sn-glycerol-3-phosphate acyltransferase epsilon (AGPAT5, Q9NUQ2)

## Metabolites
Anteisotridecanoyl-CoA; CDP-DG(a-13:0/i-20:0); CDP-DG(i-14:0/i-15:0); CL(a-13:0/i-20:0/i-14:0/i-15:0); Coenzyme A; Cytidine monophosphate; Cytidine triphosphate; Dihydroxyacetone phosphate; Glycerol 3-phosphate; Hydrogen Ion; Isoeicosanoyl-CoA; LPA(a-13:0/0:0); NAD; NADH; PA(a-13:0/i-20:0); PG(a-13:0/i-20:0); PGP(a-13:0/i-20:0); Phosphate; Pyrophosphate; Water

## Reactions
1. NADH + Dihydroxyacetone phosphate + Hydrogen Ion => NAD + Glycerol 3-phosphate; enzyme: Glycerol-3-phosphate dehydrogenase [NAD(+)], cytoplasmic (GPD1)
2. Anteisotridecanoyl-CoA + Glycerol 3-phosphate => Coenzyme A + LPA(a-13:0/0:0); enzyme: Glycerol-3-phosphate acyltransferase 1, mitochondrial (GPAM)
3. LPA(a-13:0/0:0) + Isoeicosanoyl-CoA => Coenzyme A + PA(a-13:0/i-20:0); enzyme: 1-acyl-sn-glycerol-3-phosphate acyltransferase epsilon (AGPAT5)
4. Cytidine triphosphate + PA(a-13:0/i-20:0) => CDP-DG(a-13:0/i-20:0) + Pyrophosphate; enzyme: Phosphatidate cytidylyltransferase 2 (CDS2); EC 2.7.7.41
5. CDP-DG(a-13:0/i-20:0) + Glycerol 3-phosphate => Cytidine monophosphate + PGP(a-13:0/i-20:0); enzyme: CDP-diacylglycerol--glycerol-3-phosphate 3-phosphatidyltransferase, mitochondrial (PGS1); EC 2.7.8.5
6. Water + PGP(a-13:0/i-20:0) => PG(a-13:0/i-20:0) + Phosphate; enzyme: Phosphatidylglycerophosphatase and protein-tyrosine phosphatase 1 (PTPMT1)
7. PG(a-13:0/i-20:0) + CDP-DG(i-14:0/i-15:0) => Cytidine monophosphate + CL(a-13:0/i-20:0/i-14:0/i-15:0); enzyme: Cardiolipin synthase (CRLS1)

## Linked pathways
Glycolysis via Dihydroxyacetone phosphate

## References
PMID 16678169, PMID 21173190, PMID 22409430, PMID 18238778, PMID 16460752, PMID 24549054, PMID 7772607, PMID 14702039, PMID 17974005